One subsystem of AGORA 1.03 Leuconostoc argentinum KCTC 3773, a genome-scale metabolic model of Leuconostoc argentinum KCTC 3773: 4 reactions and 5 genes.

1. acetolactate decarboxylase, EC 4.1.1.5
   (S)-2-Acetolactate + proton → (R)-Acetoin + carbon dioxide  (cytosol)
   Genes: g.28083.CDS.1644

2. acetoin dehydrogenase, EC 1.1.1.303
   (R)-Acetoin + Nicotinamide adenine dinucleotide → Diacetyl + proton + Nicotinamide adenine dinucleotide - reduced  (cytosol)
   Genes: g.28083.CDS.154

3. acetoin dehydrogenase complex
   (R)-Acetoin + Coenzyme A + Nicotinamide adenine dinucleotide ⇌ acetaldehyde + Acetyl-CoA + proton + Nicotinamide adenine dinucleotide - reduced  (cytosol)
   Genes: g.28083.CDS.1689 and unknown gene and g.28083.CDS.1320 and g.28083.CDS.1151

4. R R butanediol dehydrogenase, EC 1.1.1.4
   R R 2 3 Butanediol + Nicotinamide adenine dinucleotide ⇌ (R)-Acetoin + proton + Nicotinamide adenine dinucleotide - reduced  (cytosol)
   Genes: g.28083.CDS.154

Subsystem: Butanoate metabolism